A KEGG organism pathway
Organism: Sphingobium sp. YG1 (Prokaryotes > Bacteria > Alphaproteobacteria > Sphingobium) (part 2 of 2)
Projected from a reference pathway through KEGG orthologs, so not all of it need apply to this organism.

[Reaction sequence 14 (genes listed for only part of it)]
1) Chorismate <=> 4-Hydroxybenzoate. Reaction R01302. No gene is listed for this step.
2) 4-Hydroxybenzoate + all-trans-Polyprenyl diphosphate => 4-Hydroxy-3-polyprenylbenzoate. all-trans-Polyprenyl diphosphate + 4-Hydroxybenzoate <=> 4-Hydroxy-3-polyprenylbenzoate + Diphosphate (R05000, EC 2.5.1.39). Catalysed by 4-hydroxybenzoate polyprenyltransferase: YGS_C1P2693.
3) 4-Hydroxy-3-polyprenylbenzoate => 2-Polyprenylphenol. Reaction R04985. No gene is listed for this step.
4) 2-Polyprenylphenol => 2-Polyprenyl-6-hydroxyphenol. Reaction R08768. No gene is listed for this step.
5) 2-Polyprenyl-6-hydroxyphenol => 2-Polyprenyl-6-methoxyphenol. 2-Polyprenyl-6-hydroxyphenol + S-Adenosyl-L-methionine <=> 2-Polyprenyl-6-methoxyphenol + S-Adenosyl-L-homocysteine (R08769, EC 2.1.1.222). Catalysed by 2-polyprenyl-6-hydroxyphenyl methylase / 3-demethylubiquinone-9 3-methyltransferase: YGS_C1P0060.
6) 2-Polyprenyl-6-methoxyphenol => 2-Methoxy-6-all-trans-polyprenyl-1,4-benzoquinol. 2-Polyprenyl-6-methoxyphenol + Oxygen <=> 2-Methoxy-6-all-trans-polyprenyl-1,4-benzoquinol + H2O (R12658, EC 1.14.13.-). Catalysed by 2-octaprenyl-6-methoxyphenol hydroxylase: YGS_C1P2244.
7) 2-Methoxy-6-all-trans-polyprenyl-1,4-benzoquinol => 5-Methoxy-2-methyl-3-(all-trans-polyprenyl)benzene-1,4-diol. S-Adenosyl-L-methionine + 2-Methoxy-6-all-trans-polyprenyl-1,4-benzoquinol <=> S-Adenosyl-L-homocysteine + 5-Methoxy-2-methyl-3-(all-trans-polyprenyl)benzene-1,4-diol (R09737, EC 2.1.1.201). Catalysed by demethylmenaquinone methyltransferase / 2-methoxy-6-polyprenyl-1,4-benzoquinol methylase: YGS_C1P3240.
8) 5-Methoxy-2-methyl-3-(all-trans-polyprenyl)benzene-1,4-diol => 3-Demethylubiquinol. 5-Methoxy-2-methyl-3-(all-trans-polyprenyl)benzene-1,4-diol + Reduced acceptor + Oxygen <=> 3-Demethylubiquinol + Acceptor + H2O (R12067, EC 1.14.99.60). Catalysed by 3-demethoxyubiquinol 3-hydroxylase: YGS_C1P2218.
9) 3-Demethylubiquinol => Ubiquinol. S-Adenosyl-L-methionine + 3-Demethylubiquinol <=> S-Adenosyl-L-homocysteine + Ubiquinol (R12657, EC 2.1.1.64). Catalysed by 2-polyprenyl-6-hydroxyphenyl methylase / 3-demethylubiquinone-9 3-methyltransferase: YGS_C1P0060.

[Reaction sequence 15 (genes listed for only part of it)]
1) L-Glutamyl-tRNA(Glu) => (S)-4-Amino-5-oxopentanoate. Reaction R04109. No gene is listed for this step.
2) (S)-4-Amino-5-oxopentanoate => 5-Aminolevulinate. Reaction R02272. No gene is listed for this step.
3) 5-Aminolevulinate => Porphobilinogen. Reaction R00036 (YGS_C1P0410), as in step 4 of reaction sequence 12.
4) Porphobilinogen => Hydroxymethylbilane. Reaction R00084 (YGS_C1P2482), as in step 5 of reaction sequence 12.
5) Hydroxymethylbilane => Uroporphyrinogen III. Reaction R03165 (YGS_C1P2483), as in step 6 of reaction sequence 12.
6) Uroporphyrinogen III => Precorrin 2. 2 S-Adenosyl-L-methionine + Uroporphyrinogen III <=> 2 S-Adenosyl-L-homocysteine + Precorrin 2 (R03194, EC 2.1.1.107). Catalysed by uroporphyrin-III C-methyltransferase / precorrin-2 dehydrogenase / sirohydrochlorin ferrochelatase: YGS_C1P1976; uroporphyrin-III C-methyltransferase: YGS_C1P0531, YGS_C1P1962.
7) Precorrin 2 => Sirohydrochlorin. Precorrin 2 + NAD+ <=> Sirohydrochlorin + NADH + H+ (R03947, EC 1.3.1.76). Catalysed by uroporphyrin-III C-methyltransferase / precorrin-2 dehydrogenase / sirohydrochlorin ferrochelatase: YGS_C1P1976.
8) Sirohydrochlorin => Siroheme. Siroheme + 2 H+ <=> Fe2+ + Sirohydrochlorin (R02864, EC 4.99.1.4). Catalysed by uroporphyrin-III C-methyltransferase / precorrin-2 dehydrogenase / sirohydrochlorin ferrochelatase: YGS_C1P1976.

[Reaction sequence 16 (genes listed for only part of it)]
1) Sulfur-carrier protein => Adenylyl-[sulfur-carrier protein]. Reaction R07459. No gene is listed for this step.
2) Adenylyl-[sulfur-carrier protein] => Thiocarboxy-[sulfur-carrier protein]. Reaction R07461. No gene is listed for this step.
3) New starting compound: L-Tyrosine => Iminoglycine. Reaction R10246. No gene is listed for this step.
4) 1-Deoxy-D-xylulose 5-phosphate + Iminoglycine + Thiocarboxy-[sulfur-carrier protein] => 2-[(2R,5Z)-2-Carboxy-4-methylthiazol-5(2H)-ylidene]ethyl phosphate. 1-Deoxy-D-xylulose 5-phosphate + Iminoglycine + Thiocarboxy-[sulfur-carrier protein] <=> 2-[(2R,5Z)-2-Carboxy-4-methylthiazol-5(2H)-ylidene]ethyl phosphate + Sulfur-carrier protein + 2 H2O (R10247, EC 2.8.1.10). Catalysed by thiazole synthase: YGS_C1P0028.
5) 2-[(2R,5Z)-2-Carboxy-4-methylthiazol-5(2H)-ylidene]ethyl phosphate => 2-(2-Carboxy-4-methylthiazol-5-yl)ethyl phosphate. Reaction R09977. No gene is listed for this step.
6) New starting compound: Aminoimidazole ribotide => 4-Amino-2-methyl-5-(phosphooxymethyl)pyrimidine. Aminoimidazole ribotide + S-Adenosyl-L-methionine <=> 4-Amino-2-methyl-5-(phosphooxymethyl)pyrimidine + 5'-Deoxyadenosine + L-Methionine + Formate + CO (R03472, EC 4.1.99.17). Catalysed by phosphomethylpyrimidine synthase: YGS_C1P2654.
7) 4-Amino-2-methyl-5-(phosphooxymethyl)pyrimidine => 4-Amino-5-hydroxymethyl-2-methylpyrimidine diphosphate. ATP + 4-Amino-2-methyl-5-(phosphooxymethyl)pyrimidine <=> ADP + 4-Amino-5-hydroxymethyl-2-methylpyrimidine diphosphate (R04509, EC 2.7.4.7). Catalysed by hydroxymethylpyrimidine/phosphomethylpyrimidine kinase: YGS_C1P0296.
8) 4-Amino-5-hydroxymethyl-2-methylpyrimidine diphosphate + 2-(2-Carboxy-4-methylthiazol-5-yl)ethyl phosphate => Thiamin monophosphate. 4-Amino-5-hydroxymethyl-2-methylpyrimidine diphosphate + 2-(2-Carboxy-4-methylthiazol-5-yl)ethyl phosphate <=> Thiamin monophosphate + Diphosphate + CO2 (R10712, EC 2.5.1.3). Catalysed by thiamine-phosphate pyrophosphorylase: YGS_C1P1237, YGS_C1P2598.
9) Thiamin monophosphate => Thiamin diphosphate. ATP + Thiamin monophosphate <=> ADP + Thiamin diphosphate (R00617, EC 2.7.4.16). Catalysed by thiamine-monophosphate kinase: YGS_C1P2432.

[Reaction sequence 17 (genes listed for only part of it)]
1) D-Erythrose 4-phosphate <=> 4-Phospho-D-erythronate. Reaction R01825. No gene is listed for this step.
2) 4-Phospho-D-erythronate <=> 2-Oxo-3-hydroxy-4-phosphobutanoate. Reaction R04210. No gene is listed for this step.
3) 2-Oxo-3-hydroxy-4-phosphobutanoate <=> O-Phospho-4-hydroxy-L-threonine. O-Phospho-4-hydroxy-L-threonine + 2-Oxoglutarate <=> 2-Oxo-3-hydroxy-4-phosphobutanoate + L-Glutamate (R05085, EC 2.6.1.52). Catalysed by phosphoserine aminotransferase: YGS_C1P2992.
4) O-Phospho-4-hydroxy-L-threonine => 2-Amino-3-oxo-4-phosphonooxybutyrate. O-Phospho-4-hydroxy-L-threonine + NAD+ <=> 2-Amino-3-oxo-4-phosphonooxybutyrate + NADH + H+ (R05681, EC 1.1.1.262). Catalysed by 4-hydroxythreonine-4-phosphate dehydrogenase: YGS_C1P0092.
5) 2-Amino-3-oxo-4-phosphonooxybutyrate => 3-Amino-2-oxopropyl phosphate. 2-Amino-3-oxo-4-phosphonooxybutyrate <=> 3-Amino-2-oxopropyl phosphate + CO2 (R07406, EC 1.1.1.262). Catalysed by 4-hydroxythreonine-4-phosphate dehydrogenase: YGS_C1P0092.
6) 3-Amino-2-oxopropyl phosphate => Pyridoxine phosphate. 3-Amino-2-oxopropyl phosphate + 1-Deoxy-D-xylulose 5-phosphate <=> Pyridoxine phosphate + Orthophosphate + 2 H2O (R05838, EC 2.6.99.2). Catalysed by pyridoxine 5-phosphate synthase: YGS_C1P2811.
7) Pyridoxine phosphate => Pyridoxal phosphate. Pyridoxine phosphate + Oxygen <=> Hydrogen peroxide + Pyridoxal phosphate (R00278, EC 1.4.3.5). Catalysed by pyridoxamine 5'-phosphate oxidase: YGS_C1P3002.

[Reaction sequence 18 (genes listed for only part of it)]
1) L-Valine <=> 3-Methyl-2-oxobutanoic acid. L-Valine + 2-Oxoglutarate <=> 3-Methyl-2-oxobutanoic acid + L-Glutamate (R01214, EC 2.6.1.42). Catalysed by branched-chain amino acid aminotransferase: YGS_C1P2245.
2) 3-Methyl-2-oxobutanoic acid => 2-Dehydropantoate. 5,10-Methylenetetrahydrofolate + 3-Methyl-2-oxobutanoic acid + H2O <=> Tetrahydrofolate + 2-Dehydropantoate (R01226, EC 2.1.2.11). Catalysed by 3-methyl-2-oxobutanoate hydroxymethyltransferase: YGS_C1P0120.
3) 2-Dehydropantoate => (R)-Pantoate. (R)-Pantoate + NADP+ <=> 2-Dehydropantoate + NADPH + H+ (R02472, EC 1.1.1.169). Catalysed by 2-dehydropantoate 2-reductase: YGS_C1P2767.
4) New starting compound: L-Aspartate => beta-Alanine. Reaction R00489. No gene is listed for this step.
5) (R)-Pantoate + beta-Alanine => Pantothenate. ATP + (R)-Pantoate + beta-Alanine <=> AMP + Diphosphate + Pantothenate (R02473, EC 6.3.2.1). Catalysed by pantoate--beta-alanine ligase: YGS_C1P2574.

[Reaction sequence 19 (genes listed for only part of it)]
1) Tetrahydrofolate => 5,10-Methylenetetrahydrofolate. 5,10-Methylenetetrahydrofolate + Glycine + H2O <=> Tetrahydrofolate + L-Serine (R00945, EC 2.1.2.1). Catalysed by glycine hydroxymethyltransferase: YGS_C1P0640.
2) 5,10-Methylenetetrahydrofolate <=> 5,10-Methenyltetrahydrofolate. 5,10-Methylenetetrahydrofolate + NADP+ <=> 5,10-Methenyltetrahydrofolate + NADPH (R01220, EC 1.5.1.5). Catalysed by methylenetetrahydrofolate dehydrogenase (NADP+) / methenyltetrahydrofolate cyclohydrolase: YGS_C1P2002, YGS_C2P1136.
3) 5,10-Methenyltetrahydrofolate <=> 10-Formyltetrahydrofolate. 5,10-Methenyltetrahydrofolate + H2O <=> 10-Formyltetrahydrofolate + H+ (R01655, EC 3.5.4.9). Catalysed by methylenetetrahydrofolate dehydrogenase (NADP+) / methenyltetrahydrofolate cyclohydrolase: YGS_C1P2002, YGS_C2P1136.
4) 10-Formyltetrahydrofolate => Tetrahydrofolate. Reaction R00943. No gene is listed for this step.

[Further reactions]
* Cobyrinate => Cob(II)yrinate a,c diamide. Cobyrinate + 2 L-Glutamine + 2 ATP + 2 H2O <=> Cob(II)yrinate a,c diamide + 2 L-Glutamate + 2 ADP + 2 Orthophosphate (R05815, EC 6.3.5.11). Catalysed by cobyrinic acid a,c-diamide synthase: YGS_C2P0053.
* Hydrogenobyrinate => Hydrogenobyrinate a,c diamide. Hydrogenobyrinate + 2 L-Glutamine + 2 ATP + 2 H2O <=> Hydrogenobyrinate a,c diamide + 2 Orthophosphate + 2 L-Glutamate + 2 ADP (R05224, EC 6.3.5.9). Catalysed by cobyrinic acid a,c-diamide synthase: YGS_C2P0053.
* Hydrogenobyrinate a,c diamide => Cob(II)yrinate a,c diamide. Hydrogenobyrinate a,c diamide + Cobalt ion + ATP + H2O <=> Cob(II)yrinate a,c diamide + Orthophosphate + ADP + H+ (R05227, EC 6.6.1.2). Catalysed by cobaltochelatase CobN: YGS_C1P2132; cobaltochelatase CobS: YGS_C1P2286; cobaltochelatase CobT: YGS_C1P2289.
* Demethylmenaquinol => Menaquinol. Demethylmenaquinol + S-Adenosyl-L-methionine <=> Menaquinol + S-Adenosyl-L-homocysteine (R09736, EC 2.1.1.163). Catalysed by demethylmenaquinone methyltransferase / 2-methoxy-6-polyprenyl-1,4-benzoquinol methylase: YGS_C1P3240.
* Coproporphyrin III => Fe-coproporphyrin III. Fe-coproporphyrin III + 2 H+ <=> Coproporphyrin III + Fe2+ (R11329, EC 4.99.1.9). Catalysed by protoporphyrin/coproporphyrin ferrochelatase: YGS_C1P1840.
* D-Fructose 6-phosphate => D-Mannose 6-phosphate. D-Mannose 6-phosphate <=> D-Fructose 6-phosphate (R00772, EC 5.3.1.8). Catalysed by mannose-6-phosphate isomerase: YGS_C4P0030.
* Glycine => 5-Aminolevulinate. Succinyl-CoA + Glycine <=> 5-Aminolevulinate + CoA + CO2 (R00830, EC 2.3.1.37). Catalysed by 5-aminolevulinate synthase: YGS_C1P1074.
* 6-(Hydroxymethyl)-7,8-dihydropterin => Dihydropteroate. 6-(Hydroxymethyl)-7,8-dihydropterin + 4-Aminobenzoate <=> Dihydropteroate + H2O (R03066, EC 2.5.1.15). Catalysed by dihydropteroate synthase: YGS_C1P1805.
* 6-Hydroxymethyl-7,8-dihydropterin diphosphate => Dihydropteroate. 6-Hydroxymethyl-7,8-dihydropterin diphosphate + 4-Aminobenzoate <=> Diphosphate + Dihydropteroate (R03067, EC 2.5.1.15). Catalysed by dihydropteroate synthase: YGS_C1P1805.
* Dihydropteroate => Dihydrofolate. ATP + Dihydropteroate + L-Glutamate <=> ADP + Orthophosphate + Dihydrofolate (R02237, EC 6.3.2.12, 6.3.2.17). Catalysed by dihydrofolate synthase / folylpolyglutamate synthase: YGS_C1P0686.
* Dihydrofolate <=> Tetrahydrofolate. Tetrahydrofolate + NAD+ <=> Dihydrofolate + NADH + H+ (R00936, EC 1.5.1.3). Catalysed by dihydrofolate reductase: YGS_C1P1460.
* Dihydrofolate <=> Tetrahydrofolate. Tetrahydrofolate + NADP+ <=> Dihydrofolate + NADPH + H+ (R00939, EC 1.5.1.3). Catalysed by dihydrofolate reductase: YGS_C1P1460.
* D-Glucose 1-phosphate => UDP-glucose. UTP + D-Glucose 1-phosphate <=> Diphosphate + UDP-glucose (R00289, EC 2.7.7.9). Catalysed by UTP--glucose-1-phosphate uridylyltransferase: YGS_C1P2457.
* UDP-glucose => UDP-glucuronate. UDP-glucose + H2O + 2 NAD+ <=> UDP-glucuronate + 2 NADH + 2 H+ (R00286, EC 1.1.1.22). Catalysed by UDPglucose 6-dehydrogenase: YGS_C4P0050.
* L-Gulonate => L-Gulono-1,4-lactone. L-Gulono-1,4-lactone + H2O <=> L-Gulonate (R02933, EC 3.1.1.17). Catalysed by gluconolactonase: YGS_C2P1064.
* Thiamin monophosphate => Thiamine. Thiamin monophosphate + H2O <=> Thiamine + Orthophosphate (R02135, EC 3.1.3.1). Catalysed by alkaline phosphatase: YGS_C2P1131.
* 3-Aminopropanal => beta-Alanine. 3-Aminopropanal + NAD+ + H2O <=> beta-Alanine + NADH + H+ (R00904, EC 1.2.1.3). Catalysed by aldehyde dehydrogenase (NAD+): YGS_C1P1170, YGS_C1P2757, YGS_C2P0067, YGS_C2P0406, YGS_C2P0562, YGS_C2P0721, YGS_C2P1470.
* 8-Amino-7-(carboxyamino)nonanoate => Dethiobiotin. 8-Amino-7-(carboxyamino)nonanoate + ATP <=> Dethiobiotin + ADP + Orthophosphate (R12934, EC 6.3.3.3). Catalysed by dethiobiotin synthetase: YGS_C1P2777.
* 7,8-Dihydroneopterin 3'-triphosphate => 7,8-Dihydroneopterin. 7,8-Dihydroneopterin 3'-triphosphate + 3 H2O <=> 7,8-Dihydroneopterin + 3 Orthophosphate (R04620, EC 3.1.3.1). Catalysed by alkaline phosphatase: YGS_C2P1131; alkaline phosphatase D: YGS_C1P1003, YGS_C2P1132, YGS_C2P1215, YGS_C2P1343, YGS_C2P1349.
* Chorismate => 4-Amino-4-deoxychorismate. Chorismate + L-Glutamine <=> 4-Amino-4-deoxychorismate + L-Glutamate (R01716, EC 2.6.1.85). Catalysed by para-aminobenzoate synthetase component I: YGS_C1P3223.
* 4-Amino-4-deoxychorismate => 4-Aminobenzoate. 4-Amino-4-deoxychorismate <=> 4-Aminobenzoate + Pyruvate (R05553, EC 4.1.3.38). Catalysed by 4-amino-4-deoxychorismate lyase: YGS_C1P3224.
* Phylloquinone => Phylloquinol. Phylloquinone + NADH + H+ <=> Phylloquinol + NAD+ (R03816, EC 1.6.5.2). Catalysed by NAD(P)H dehydrogenase (quinone): YGS_C1P0505, YGS_C3P0034; NAD(P)H dehydrogenase (quinone): YGS_C2P0049.
* Heme => Heme O. Heme + H2O + trans,trans-Farnesyl diphosphate <=> Heme O + Diphosphate (R07411, EC 2.5.1.141). Catalysed by heme o synthase: YGS_C1P2815.
* Heme O => Heme A. Heme O + H2O + 2 Acceptor <=> Heme A + 2 Reduced acceptor (R07412, EC 1.17.99.9). Catalysed by heme a synthase: YGS_C1P1790.
* GTP => 7,8-Dihydroneopterin 3'-triphosphate. GTP + H2O <=> 7,8-Dihydroneopterin 3'-triphosphate + Formate (R00424, EC 3.5.4.16). Catalysed by GTP cyclohydrolase IA: YGS_C1P0429.
* 4-Methyl-5-(2-phosphooxyethyl)thiazole + 4-Amino-5-hydroxymethyl-2-methylpyrimidine diphosphate => Thiamin monophosphate. 4-Amino-5-hydroxymethyl-2-methylpyrimidine diphosphate + 4-Methyl-5-(2-phosphooxyethyl)thiazole <=> Diphosphate + Thiamin monophosphate (R03223, EC 2.5.1.3). Catalysed by thiamine-phosphate pyrophosphorylase: YGS_C1P1237, YGS_C1P2598.
* Menaquinone => Menaquinol. Menaquinone + H+ + NADH <=> Menaquinol + NAD+ (R02964, EC 1.6.5.2). Catalysed by NAD(P)H dehydrogenase (quinone): YGS_C1P0505, YGS_C3P0034; NAD(P)H dehydrogenase (quinone): YGS_C2P0049.
* NAD+ => NADP+. ATP + NAD+ <=> ADP + NADP+ (R00104, EC 2.7.1.23). Catalysed by NAD+ kinase: YGS_C1P0548.
* Dihydrofolate <=> Folate. Dihydrofolate + NAD+ <=> Folate + NADH + H+ (R02235, EC 1.5.1.3). Catalysed by dihydrofolate reductase: YGS_C1P1460.
* Folate => Tetrahydrofolate. Tetrahydrofolate + 2 NAD+ <=> Folate + 2 NADH + 2 H+ (R00937, EC 1.5.1.3). Catalysed by dihydrofolate reductase: YGS_C1P1460.
* Tetrahydrofolate <=> THF-L-glutamate. ATP + Tetrahydrofolate + L-Glutamate <=> ADP + Orthophosphate + THF-L-glutamate (R00942, EC 6.3.2.17). Catalysed by dihydrofolate synthase / folylpolyglutamate synthase: YGS_C1P0686.
* Folate => Tetrahydrofolate. Tetrahydrofolate + 2 NADP+ <=> Folate + 2 NADPH + 2 H+ (R00940, EC 1.5.1.3). Catalysed by dihydrofolate reductase: YGS_C1P1460.
* Dihydrofolate <=> Folate. Dihydrofolate + NADP+ <=> Folate + NADPH + H+ (R02236, EC 1.5.1.3). Catalysed by dihydrofolate reductase: YGS_C1P1460.
* UDP-glucuronate <=> UDP-D-galacturonate (R01385, EC 5.1.3.6). Catalysed by UDP-glucuronate 4-epimerase: YGS_C1P2112.
* 4-Amino-5-hydroxymethyl-2-methylpyrimidine => 4-Amino-2-methyl-5-(phosphooxymethyl)pyrimidine. ATP + 4-Amino-5-hydroxymethyl-2-methylpyrimidine <=> ADP + 4-Amino-2-methyl-5-(phosphooxymethyl)pyrimidine (R03471, EC 2.7.1.49). Catalysed by hydroxymethylpyrimidine/phosphomethylpyrimidine kinase: YGS_C1P0296.
* Enzyme N6-(dihydrolipoyl)lysine <=> Enzyme N6-(lipoyl)lysine. Enzyme N6-(dihydrolipoyl)lysine + NAD+ <=> Enzyme N6-(lipoyl)lysine + NADH + H+ (R07618, EC 1.8.1.4). Catalysed by dihydrolipoyl dehydrogenase: YGS_C1P0322, YGS_C1P0942.
* L-Methionine => S-Adenosyl-L-methionine. Orthophosphate + Diphosphate + S-Adenosyl-L-methionine <=> ATP + L-Methionine + H2O (R00177, EC 2.5.1.6). Catalysed by S-adenosylmethionine synthetase: YGS_C1P1420.
* Nicotinate => Nicotinate D-ribonucleotide. Nicotinate D-ribonucleotide + Diphosphate + ADP + Orthophosphate <=> Nicotinate + 5-Phospho-alpha-D-ribose 1-diphosphate + ATP + H2O + H+ (R01724, EC 6.3.4.21). Catalysed by nicotinate phosphoribosyltransferase: YGS_C2P0920.
* Cob(I)alamin => Cobamide coenzyme. ATP + Cob(I)alamin <=> Triphosphate + Cobamide coenzyme (R01492, EC 2.5.1.17). Catalysed by cob(I)alamin adenosyltransferase: YGS_C1P2047; cob(I)alamin adenosyltransferase: YGS_C1P2133.
* 3-(4-Hydroxyphenyl)pyruvate => Homogentisate. 3-(4-Hydroxyphenyl)pyruvate + Oxygen <=> Homogentisate + CO2 (R02521, EC 1.13.11.27). Catalysed by 4-hydroxyphenylpyruvate dioxygenase: YGS_C2P1028.
* L-Cysteine => [Enzyme]-S-sulfanylcysteine. [Enzyme]-cysteine + L-Cysteine <=> [Enzyme]-S-sulfanylcysteine + L-Alanine (R07460, EC 2.8.1.7). Catalysed by cysteine desulfurase: YGS_C1P0645, YGS_C1P0646.
* 7,8-Dihydrobiopterin => Tetrahydrobiopterin. Tetrahydrobiopterin + NADP+ <=> 7,8-Dihydrobiopterin + NADPH + H+ (R11765, EC 1.5.1.3). Catalysed by dihydrofolate reductase: YGS_C1P1460.
* THF-polyglutamate <=> THF-polyglutamate. ATP + THF-polyglutamate(n) + L-Glutamate <=> ADP + Orthophosphate + THF-polyglutamate(n+1) (R04241, EC 6.3.2.17). Catalysed by dihydrofolate synthase / folylpolyglutamate synthase: YGS_C1P0686.

[Other genes on the map]
* YGS_C1P0626: 2-amino-4-hydroxy-6-hydroxymethyldihydropteridine diphosphokinase [K00950; EC 2.7.6.3]

This pathway is Biosynthesis of cofactors - Sphingobium sp. YG1.
KEGG pathway spyg01240

[Modules complete in this genome]
* Adenine ribonucleotide biosynthesis, IMP => ADP,ATP (M00049)
* Pyrimidine ribonucleotide biosynthesis, UMP => UDP/UTP,CDP/CTP (M00052)
* NAD biosynthesis, aspartate => quinolinate => NAD (M00115)
* Glutathione biosynthesis, glutamate => glutathione (M00118)
* Coenzyme A biosynthesis, pantothenate => CoA (M00120)
* Cobalamin biosynthesis, cobyrinate a,c-diamide => cobalamin (M00122)
* Biotin biosynthesis, pimeloyl-ACP/CoA => biotin (M00123)
* Lipoic acid biosynthesis, plants and bacteria, octanoyl-ACP => dihydrolipoyl-E2/H (M00881)
* Molybdenum cofactor biosynthesis, GTP => molybdenum cofactor (M00880)
